One subsystem of SRR9205697.asm1 (Gibbons-Lab/2021_microbiome_course_data), a genome-scale metabolic model of an organism or community that the file does not name: 13 reactions and 9 genes.
The model file names no subsystems; reactions are grouped by the subsystem or pathway that their identifiers have in BiGG, VMH, KEGG or MetaCyc, so a group may be only a fragment of its pathway.

1. Acetyl-CoA C-acyltransferase (hexanoyl-CoA) (r), EC 2.3.1.9
   Acetyl-CoA + Hexanoyl-CoA (n-C6:0CoA) <=> 3-Oxooctanoyl-CoA + Coenzyme A  (cytosol)

2. Acetyl-CoA carboxylase, EC 6.4.1.2
   Acetyl-CoA + ATP + Bicarbonate => ADP + H+ + Malonyl CoA + Phosphate  (cytosol)
   Genes: k141_51_102 or k141_51_104 or k141_51_39 or (k141_18_406 and k141_51_102)

3. Malonyl-CoA-ACP transacylase, EC 2.3.1.-, 2.3.1.0, 2.3.1.39, 2.3.1.85, 2.3.1.86
   Acyl carrier protein + Malonyl CoA <=> Coenzyme A + Malonyl-[acyl-carrier protein]  (cytosol)
   Genes: k141_32_2 or (k141_14_53 and k141_32_2)

4. Acyl-CoA dehydrogenase (hexanoyl-CoA), EC 1.3.99.3
   Flavin adenine dinucleotide oxidized + Hexanoyl-CoA (n-C6:0CoA) <=> Flavin adenine dinucleotide reduced + Trans-Hex-2-enoyl-CoA  (cytosol)
   Genes: k141_45_114

5. Acyl-CoA dehydrogenase (octanoyl-CoA), EC 1.3.3.6, 1.3.8.7, 1.3.8.8, 1.3.99.-, 1.3.99.3
   Flavin adenine dinucleotide oxidized + Octanoyl-CoA (n-C8:0CoA) <=> Flavin adenine dinucleotide reduced + Trans-Oct-2-enoyl-CoA  (cytosol)
   Genes: k141_45_114

6. Acyl-CoA dehydrogenase (decanoyl-CoA), EC 1.3.99.3
   Decanoyl-CoA (n-C10:0CoA) + Flavin adenine dinucleotide oxidized <=> Trans-Dec-2-enoyl-CoA + Flavin adenine dinucleotide reduced  (cytosol)
   Genes: k141_45_114

7. Acyl-CoA dehydrogenase (dodecanoyl-CoA), EC 1.3.3.6, 1.3.8.7, 1.3.8.8, 1.3.99.-, 1.3.99.3
   Dodecanoyl-CoA (n-C12:0CoA) + Flavin adenine dinucleotide oxidized <=> Trans-Dodec-2-enoyl-CoA + Flavin adenine dinucleotide reduced  (cytosol)
   Genes: k141_45_114

8. Acyl-CoA dehydrogenase (tetradecanoyl-CoA), EC 1.3.3.6, 1.3.8.7, 1.3.8.8, 1.3.8.9, 1.3.99.-, 1.3.99.3
   Flavin adenine dinucleotide oxidized + Tetradecanoyl-CoA (n-C14:0CoA) <=> Flavin adenine dinucleotide reduced + Trans-Tetradec-2-enoyl-CoA  (cytosol)
   Genes: k141_45_114

9. 3-cis-2-trans-enoyl-CoA isomerase, EC 5.3.3.8
   Tetradecenoyl-CoA (n-C14:1CoA) <=> Trans-Tetradec-2-enoyl-CoA  (cytosol)

10. Acyl-CoA dehydrogenase (hexadecanoyl-CoA), EC 1.3.3.6, 1.3.8.7, 1.3.8.8, 1.3.8.9, 1.3.99.-, 1.3.99.3
   Flavin adenine dinucleotide oxidized + Palmitoyl-CoA (n-C16:0CoA) <=> Flavin adenine dinucleotide reduced + Trans-Hexadec-2-enoyl-CoA  (cytosol)
   Genes: k141_45_114

11. Acyl-CoA dehydrogenase (octadecanoyl-CoA)
   Flavin adenine dinucleotide oxidized + Stearoyl-CoA (n-C18:0CoA) <=> Flavin adenine dinucleotide reduced + Trans-Octadec-2-enoyl-CoA  (cytosol)
   Genes: k141_45_114

12. Acyl-CoA dehydrogenase (butanoyl-CoA), EC 1.3.3.6, 1.3.8.1, 1.3.8.7, 1.3.99.-, 1.3.99.3
   Butanoyl-CoA + Flavin adenine dinucleotide oxidized => Crotonoyl-CoA + Flavin adenine dinucleotide reduced  (cytosol)
   Genes: k141_45_114

13. Acyl-CoA dehydrogenase (butanoyl-CoA)
   Crotonoyl-CoA + Flavin adenine dinucleotide reduced => Butanoyl-CoA + Flavin adenine dinucleotide oxidized  (cytosol)
   Genes: k141_45_112 or k141_45_113 or k141_45_114

Subsystem: Membrane Lipid Metabolism